# beta-Alanine Metabolism (SMP0429051)

Organism: Fusobacterium nucleatum subsp. vincentii 3_1_27
Category: Metabolite Pathway / Metabolic
Propagated by homology from SMP0000915

## Summary
Beta-Alanine metabolism starts as a product of aspartate metabolism. Aspartate is decarboxylated by aspartate 1-decarboxylase, releasing carbon dioxide and beta-alanine. Beta-Alanine is then metabolized through a pantothenate synthease resulting in pantothenic acid. Pantothenic acid then undergoes phosphorylation through an ATP-driven pantothenate kinase, resulting in D-4-phosphopantothenate. Pantothenate, vitamin B5, is a precursor for synthesis of 4'-phosphopantetheine moiety of coenzyme A and acyl carrier protein. Plants and microorganisms can synthesize pantothenate de novo, but animals must obtain it from diet. Enzymes of beta-alanine metabolism are targets for anti-microbial drugs.